# Caprolactam degradation - Yersinia pestis Harbin 35 (biovar Medievalis)
KEGG pathway yph00930
Organism: Yersinia pestis Harbin 35 (biovar Medievalis) (Prokaryotes > Bacteria > Enterobacteria > Yersinia)
Genes are placed on KEGG's reference pathway by orthology. The organism may not use every step.
Class: Metabolism > Xenobiotics biodegradation and metabolism

## Reactions
  5-Carboxy-2-pentenoyl-CoA => (3S)-3-Hydroxyadipyl-CoA. 5-Carboxy-2-pentenoyl-CoA + H2O <=> (3S)-3-Hydroxyadipyl-CoA (R06942, EC 4.2.1.17). Catalysed by 3-hydroxyacyl-CoA dehydrogenase / enoyl-CoA hydratase / 3-hydroxybutyryl-CoA epimerase: YPC_1498; 3-hydroxyacyl-CoA dehydrogenase / enoyl-CoA hydratase / 3-hydroxybutyryl-CoA epimerase / enoyl-CoA isomerase: fadB (YPC_0474).
  (3S)-3-Hydroxyadipyl-CoA => 3-Oxoadipyl-CoA. (3S)-3-Hydroxyadipyl-CoA + NAD+ <=> 3-Oxoadipyl-CoA + NADH + H+ (R06941, EC 1.1.1.35). Catalysed by 3-hydroxyacyl-CoA dehydrogenase / enoyl-CoA hydratase / 3-hydroxybutyryl-CoA epimerase: YPC_1498; 3-hydroxyacyl-CoA dehydrogenase / enoyl-CoA hydratase / 3-hydroxybutyryl-CoA epimerase / enoyl-CoA isomerase: fadB.
